A KEGG organism pathway
Organism: Microbacterium sp. BH-3-3-3 (Prokaryotes > Bacteria > Actinomycetota > Microbacterium)
The steps and any description are KEGG's general ones. This genome's genes are matched to them by orthology.

[Reactions]
* Geranylgeranyl diphosphate => Prephytoene diphosphate. 2 Geranylgeranyl diphosphate <=> Diphosphate + Prephytoene diphosphate (R02065, EC 2.5.1.32). Catalysed by 15-cis-phytoene synthase: BJP65_15595.
* Prephytoene diphosphate => 15-cis-Phytoene. Prephytoene diphosphate <=> Diphosphate + 15-cis-Phytoene (R04218, EC 2.5.1.32). Catalysed by 15-cis-phytoene synthase: BJP65_15595.
* Prephytoene diphosphate => 15-cis-Phytoene. Prephytoene diphosphate <=> all-trans-Phytoene + Diphosphate (R07270, EC 2.5.1.32). Catalysed by 15-cis-phytoene synthase: BJP65_15595.

This pathway is Carotenoid biosynthesis - Microbacterium sp. BH-3-3-3.
KEGG pathway mih00906
Class: Metabolism > Metabolism of terpenoids and polyketides
